EMBL GEMs Gemmatimonas aurantiaca T 27: Reactions with no subsystem
Organism: Gemmatimonas aurantiaca T 27
20 reactions and 9 genes.

1. L-alanine dehydrogenase (ALAD_syn), EC 1.4.1.1
   H+ + NADH + Ammonium + Pyruvate => L-Alanine + H2O + NAD+  (cytosol)
   Genes: WP_012683251.1

2. Biomass reaction (Growth)
   0.000215957 10-Formyltetrahydrofolate + 0.497466 L-Alanine + 0.000215957 S-Adenosyl-L-methionine + 0.286451 L-Arginine + 0.233442 L-Asparagine + 0.233442 L-Aspartate + 52.4155 ATP + 0.00504062 Calcium + 0.00504062 Chloride + 0.000557809 CoA + 9.68419e-05 Co2+ + 0.129292 CTP + 0.000686609 Cu2+ + 0.0886878 L-Cysteine + 0.0253397 DATP + 0.0261638 DCTP + 0.0261638 DGTP + 0.0253397 DTTP + 0.000215957 FAD + 0.00650293 Fe2+ + 0.00756142 Fe3+ + 0.254849 L-Glutamine + 0.254849 L-Glutamate + 0.59329 Glycine + 0.208303 GTP + 47.0666 H2O + 0.0917461 L-Histidine + 0.281354 L-Isoleucine + 0.189029 Potassium + 0.436303 L-Leucine + 0.332324 L-Lysine + 0.148832 L-Methionine + 0.00840103 Magnesium + 0.000215957 5,10-Methylenetetrahydrofolate + 0.000669178 Mn2+ + 9.68419e-05 Menaquinol 8 + 0.00177318 NAD+ + 0.000432883 NADP+ + 0.179414 L-Phenylalanine + 0.214074 L-Proline + 0.000215957 Pyridoxal 5'-phosphate + 0.000215957 Riboflavin + 0.208977 L-Serine + 0.004201 Sulfate + 0.000215957 5,6,7,8-Tetrahydrofolate + 0.000215957 Thiamine diphosphate + 0.245675 L-Threonine + 0.0550478 L-Tryptophan + 0.133541 L-Tyrosine + 0.0968419 Undecaprenyl-diphospho-N-acetylmuramoyl-(N-acetylglucosamine)-L-ala-D-glu-meso-2,6-diaminopimeloyl-D-ala-D-ala + 0.139553 UTP + 0.409798 L-Valine + 0.000330231 Zinc => 52.2462 ADP + 52.2462 H+ + 52.242 Phosphate + 0.749462 Diphosphate  (cytosol)

3. Arsenate reductase (thioredoxin) (ASR2), EC 1.20.4.4
   Arsenate + Reduced thioredoxin => Arsenite + H2O + Oxidized thioredoxin  (cytosol)

4. CYSS2, EC 2.5.1.47
   O-Acetyl-L-serine + Thiosulfate => Acetate + S-Sulfo-L-cysteine  (cytosol)
   Genes: WP_015895599.1

5. SCYSSL (SCYSSL_1)
   2 Reduced glutathione + S-Sulfo-L-cysteine <=> L-Cysteine + Oxidized glutathione + H+ + Sulfite  (cytosol)

6. Cysteine lyase (nadph) (CYSLY3)
   L-Cysteine + H+ + NADPH => L-Alanine + Hydrogen sulfide + NADP+  (cytosol)
   Genes: WP_083765658.1

7. Cysteine transaminase irreversible (CYSTAi), EC 2.6.1.3
   L-Glutamate + Mercaptopyruvate => 2-Oxoglutarate + L-Cysteine  (cytosol)

8. Cystathionine b synthase (CYSTS_2)
   L-Homocysteine + L-Serine => H2O + L Cystathionine  (cytosol)

9. Cystathionine g lyase (CYSTGL_1)
   H2O + L Cystathionine => 2-Oxobutanoate + L-Cysteine + Ammonium  (cytosol)
   Genes: WP_015894242.1

10. 3 hydroxyacyl CoA dehydratase  3 hydroxydodecanoyl CoA (ECOAH5_2)
   (S)-3-Hydroxydodecanoyl-CoA <=> H2O + Trans Dodec 2 enoyl CoA  (cytosol)

11. 3 hydroxyacyl CoA dehydrogenase  acetoacetyl CoA (HACD1_2)
   Acetoacetyl-CoA + H+ + NADH <=> NAD+ + S 3 Hydroxybutyryl CoA  (cytosol)
   Genes: WP_012682780.1 or WP_015894566.1

12. 3 hydroxyacyl CoA dehydratase  3 hydroxybutanoyl CoA (ECOAH1_2)
   S 3 Hydroxybutyryl CoA <=> Crotonoyl-CoA + H2O  (cytosol)

13. 3-ketoacyl-CoA thiolase (KAT2), EC 2.3.1.9
   3-Oxohexanoyl-CoA + CoA => Acetyl-CoA + Butanoyl-CoA  (cytosol)
   Genes: WP_015894668.1

14. 3-ketoacyl-CoA thiolase (KAT3), EC 2.3.1.9
   3-Oxooctanoyl-CoA + CoA => Acetyl-CoA + Hexanoyl-CoA (n-C6:0CoA)  (cytosol)
   Genes: WP_015894668.1

15. 3-ketoacyl-CoA thiolase (KAT4), EC 2.3.1.9
   3-Oxodecanoyl-CoA + CoA => Acetyl-CoA + Octanoyl-CoA (n-C8:0CoA)  (cytosol)
   Genes: WP_015894668.1

16. 3-ketoacyl-CoA thiolase (KAT5), EC 2.3.1.9
   3-Oxododecanoyl-CoA + CoA => Acetyl-CoA + Decanoyl-CoA (n-C10:0CoA)  (cytosol)
   Genes: WP_015894668.1

17. 3-ketoacyl-CoA thiolase (KAT6), EC 2.3.1.9
   3-Oxotetradecanoyl-CoA + CoA => Acetyl-CoA + Dodecanoyl-CoA (n-C12:0CoA)  (cytosol)
   Genes: WP_015894668.1

18. 3-ketoacyl-CoA thiolase (KAT7), EC 2.3.1.9
   3-Oxohexadecanoyl-CoA + CoA => Acetyl-CoA + Tetradecanoyl-CoA (n-C14:0CoA)  (cytosol)
   Genes: WP_015894668.1

19. Phosphoglycerate kinase (PGK_1)
   3-Phospho-D-glyceroyl phosphate + ADP <=> 3-Phospho-D-glycerate + ATP  (cytosol)
   Genes: WP_012683167.1

20. Phosphoglycerate mutase (PGM_1), EC 5.4.2.12
   3-Phospho-D-glycerate <=> D-Glycerate 2-phosphate  (cytosol)
   Genes: WP_015894269.1

Genes: WP_012683251.1, WP_083765658.1, WP_015895599.1, WP_015894242.1, WP_012682780.1, WP_015894566.1, WP_015894668.1, WP_012683167.1, WP_015894269.1